MetaCyc:methylerythritol phosphate pathway I in Arabidopsis thaliana
Subsystem of Model Exported from COBRA Toolbox (emilpaulitz/PCM), a genome-scale metabolic model of Arabidopsis thaliana. It holds 6 reactions and 9 genes.

- [PR0101] Isopentenyl_diphosphate <=> Dimethylallyl_diphosphate in the chloroplast. isopentenyl-diphosphate Delta3-Delta2-isomerase (EC 5.3.3.2), encoded by Lj1g3v2823900.1.
- NADP+ + 2-C-Methyl-D-erythritol_4-phosphate <=> NADPH + H+, proton + 1-Deoxy-D-xylulose_5-phosphate in the chloroplast. 1-deoxy-D-xylulose-5-phosphate_isomeroreductase (EC 1.1.1.267), encoded by Lj3g3v0718660.1 or Lj4g3v1511450.1 or Lj6g3v1354400.1.
- Pyruvate + H+, proton + Glyceraldehyde 3-phosphate => CO2, carbon dioxide + 1-Deoxy-D-xylulose_5-phosphate in the chloroplast. 1-deoxy-D-xylulose-5-phosphate_synthase (EC 2.2.1.7), encoded by Lj0g3v0139989.1 or Lj2g3v1455360.1 or Lj4g3v2374920.1 or Lj6g3v1916060.1.
- Cytidine triphosphate + H+, proton + 2-C-Methyl-D-erythritol_4-phosphate <=> Diphosphate, Pyrophosphate + 4-Cytidine_5-diphospho-2-C-methyl-D-erythritol in the chloroplast. 2-C-methyl-D-erythritol 4-phosphate cytidylyltransferase (EC 2.7.7.60), no gene assigned.
- Adenosine 5-triphosphate + 4-Cytidine_5-diphospho-2-C-methyl-D-erythritol => Adenosine 5-diphosphate + H+, proton + 2-Phospho-4-cytidine_5-diphospho-2-C-methyl-D-erythritol in the chloroplast. CDP-ME_kinase (EC 2.7.1.148), encoded by Lj6g3v1008180.1.
- 2-Phospho-4-cytidine_5-diphospho-2-C-methyl-D-erythritol => Cytidine 5-monophosphate + 2-C-Methyl-D-erythritol 2 4-cyclodiphosphate in the chloroplast. 2-Phospho-4-(cytidine 5'-diphospho)-2-C-methyl-D-erythritol CMP-lyase (cyclizing) (EC 4.6.1.12), no gene assigned.